bg11-EX_photon_e:95.61-rnase_mutant_39Context_Model (extrevaro/e-merlin): Carotenoid biosynthesis
Organism: an organism or community that the file does not name
11 reactions and 7 genes.
The model file names no subsystems; reactions are grouped by the subsystem or pathway that their identifiers have in BiGG, VMH, KEGG or MetaCyc, so a group may be only a fragment of its pathway.

1. Geranylgeranyl-diphosphate geranylgeranyl-diphosphate geranylgeranyltransferase (PHYTES), EC 2.5.1.32, 2.5.1.99
   2 Geranylgeranyl diphosphate C20H33O7P2 -> Diphosphate + Prephytoene diphosphate  (cytosol)
   Genes: SGL_RS08445

2. Prephytoene diphosphate geranylgeranyl-diphosphategeranylgeranyltransferase (PHYTES2)
   Prephytoene diphosphate -> Diphosphate + All-trans-Phytoene  (cytosol)
   Genes: SGL_RS08445

3. Phytoene dehydrogenase(2) (PHYTEDH2)
   NADP+ + All-trans-Phytoene -> H+ + NADPH + All-trans-Phytofluene  (cytosol)
   Genes: SGL_RS08440

4. Phytofluene dehydrogenase(2) (PHYTFDH2)
   NADP+ + All-trans-Phytofluene -> H+ + NADPH + Zeta-Carotene  (cytosol)
   Genes: SGL_RS08440

5. Zeta-carotene desaturase (ZCAROTDH1)
   H+ + NADPH + O2 + Zeta-Carotene -> 2 H2O + NADP+ + Neurosporene  (cytosol)
   Genes: SGL_RS11330 and SGL_RS16540

6. Zeta-carotene desaturase(2) (ZCAROTDH2)
   H+ + NADPH + O2 + Neurosporene -> 2 H2O + NADP+ + Lycopene  (cytosol)
   Genes: SGL_RS11330 and SGL_RS16540

7. Lycopene cyclase (LYCOPC), EC 5.5.1.19
   Lycopene -> Gamma-Carotene  (cytosol)
   Genes: SGL_RS12160

8. Gamma carotene bcyclase (GCATENEC), EC 5.5.1.19
   Gamma-Carotene -> Beta-Carotene  (cytosol)
   Genes: SGL_RS12160

9. Beta-carotene hydroxylase (BCAROHX)
   H+ + NADPH + O2 + Beta-Carotene -> H2O + NADP+ + Beta-Cryptoxanthin  (cytosol)
   Genes: SGL_RS06460

10. Beta-carotene hydroxylase (BCAROHX2)
   H+ + NADPH + O2 + Beta-Cryptoxanthin -> H2O + NADP+ + Zeaxanthin  (cytosol)
   Genes: SGL_RS06460

11. Beta-carotene ketolase (BCAROKE), EC 1.13.99, 1.14.99
   O2 + Beta-Carotene -> H2O + Echinenone  (cytosol)
   Genes: SGL_RS15345

Genes: SGL_RS06460, SGL_RS15345, SGL_RS12160, SGL_RS08445, SGL_RS08440, SGL_RS11330, SGL_RS16540